# Biosynthesis of secondary metabolites - Helicobacter pylori SouthAfrica20 (part 2 of 2)
KEGG pathway hpys01110
Organism: Helicobacter pylori SouthAfrica20 (Prokaryotes > Bacteria > Campylobacterota > Helicobacter)
Projected from a reference pathway through KEGG orthologs, so not all of it need apply to this organism.

## Further reactions
- trans,trans-Farnesyl diphosphate <=> all-trans-Octaprenyl diphosphate. trans,trans-Farnesyl diphosphate + 5 Isopentenyl diphosphate <=> all-trans-Octaprenyl diphosphate + 5 Diphosphate (R09248, EC 2.5.1.90). Catalysed by octaprenyl-diphosphate synthase: HPSA20_0267.
- Acyl-carrier protein + Malonyl-CoA <=> Malonyl-[acyl-carrier protein]. Malonyl-CoA + Acyl-carrier protein <=> CoA + Malonyl-[acyl-carrier protein] (R01626, EC 2.3.1.39). Catalysed by [acyl-carrier-protein] S-malonyltransferase: fabD (HPSA20_0104).
- Acetyl-CoA <=> Malonyl-CoA. ATP + Acetyl-CoA + HCO3- <=> ADP + Orthophosphate + Malonyl-CoA (R00742, EC 6.4.1.2). Catalysed by acetyl-CoA carboxylase, biotin carboxylase subunit: accC (HPSA20_1152); acetyl-CoA carboxylase carboxyl transferase subunit alpha: accA (HPSA20_0569); acetyl-CoA carboxylase carboxyl transferase subunit beta: accD (HPSA20_1008); acetyl-CoA carboxylase biotin carboxyl carrier protein: accB (HPSA20_1151).
- Malonyl-CoA <=> Dodecanoyl-[acyl-carrier protein]. Malonyl-CoA + Acetyl-CoA <=> Dodecanoyl-[acyl-carrier protein] (R11671). Catalysed by 3-oxoacyl-[acyl-carrier protein] reductase: fabG (HPSA20_0572); enoyl-[acyl-carrier protein] reductase I: HPSA20_0215; [acyl-carrier-protein] S-malonyltransferase: fabD.
- L-Aspartate <=> Oxaloacetate. L-Aspartate + 2-Oxoglutarate <=> Oxaloacetate + L-Glutamate (R00355, EC 2.6.1.1). Catalysed by aspartate aminotransferase: HPSA20_0701.
- Pyruvate <=> Phosphoenolpyruvate. ATP + Pyruvate + H2O <=> AMP + Phosphoenolpyruvate + Orthophosphate (R00199, EC 2.7.9.2). Catalysed by pyruvate, water dikinase: HPSA20_0138, HPSA20_0139.
- Pyruvate <=> Acetyl-CoA. 2 Reduced ferredoxin + Acetyl-CoA + CO2 + 2 H+ <=> 2 Oxidized ferredoxin + Pyruvate + CoA (R01196, EC 1.2.7.1, 1.2.7.11). Catalysed by pyruvate ferredoxin oxidoreductase alpha subunit: HPSA20_1185; pyruvate ferredoxin oxidoreductase beta subunit: HPSA20_1186; pyruvate ferredoxin oxidoreductase delta subunit: HPSA20_1184; 2-oxoglutarate/2-oxoacid ferredoxin oxidoreductase subunit alpha: HPSA20_0605; 2-oxoglutarate/2-oxoacid ferredoxin oxidoreductase subunit beta: HPSA20_0606.
- 4-Coumarate <=> 4-Hydroxystyrene. 4-Coumarate <=> 4-Hydroxystyrene + CO2 (R02952, EC 4.1.1.102). Catalysed by flavin prenyltransferase: HPSA20_1540.
- L-Tyrosine <=> 3-(4-Hydroxyphenyl)pyruvate. L-Tyrosine + 2-Oxoglutarate <=> 3-(4-Hydroxyphenyl)pyruvate + L-Glutamate (R00734, EC 2.6.1.1). Catalysed by aspartate aminotransferase: HPSA20_0701.
- Dimethylallyl diphosphate <=> tRNA containing 6-isopentenyladenosine. Dimethylallyl diphosphate + tRNA adenine <=> Diphosphate + tRNA containing 6-isopentenyladenosine (R01122, EC 2.5.1.75). Catalysed by tRNA dimethylallyltransferase: miaA (HPSA20_1464).
- Dimethylallyl diphosphate <=> 1-Hydroxy-2-methyl-2-butenyl 4-diphosphate. Dimethylallyl diphosphate + 2 Oxidized ferredoxin + H2O <=> 1-Hydroxy-2-methyl-2-butenyl 4-diphosphate + 2 Reduced ferredoxin + 2 H+ (R08210, EC 1.17.7.4). Catalysed by 4-hydroxy-3-methylbut-2-en-1-yl diphosphate reductase: ispH.
- Chorismate <=> 3-[(1-Carboxyvinyl)oxy]benzoate. Chorismate <=> 3-[(1-Carboxyvinyl)oxy]benzoate + H2O (R10666, EC 4.2.1.151). Catalysed by chorismate dehydratase: HPSA20_0824.
- 3-[(1-Carboxyvinyl)oxy]benzoate <=> 6-Amino-6-deoxyfutalosine. S-Adenosyl-L-methionine + 3-[(1-Carboxyvinyl)oxy]benzoate + H2O <=> 6-Amino-6-deoxyfutalosine + L-Methionine + HCO3- (R10667, EC 2.5.1.120). Catalysed by aminodeoxyfutalosine synthase: HPSA20_0683.
- 6-Amino-6-deoxyfutalosine <=> Dehypoxanthine futalosine. 6-Amino-6-deoxyfutalosine + H2O <=> Dehypoxanthine futalosine + Adenine (R10668, EC 3.2.2.30). Catalysed by adenosylhomocysteine/aminodeoxyfutalosine nucleosidase: mtnN (HPSA20_0103).
- Dehypoxanthine futalosine <=> Cyclic dehypoxanthine futalosine. Dehypoxanthine futalosine + S-Adenosyl-L-methionine <=> Cyclic dehypoxanthine futalosine + 5'-Deoxyadenosine + L-Methionine (R08588, EC 1.21.98.1). Catalysed by cyclic dehypoxanthinyl futalosine synthase: HPSA20_0685.
- Cyclic dehypoxanthine futalosine <=> 1,4-Dihydroxy-6-naphthoate. Cyclic dehypoxanthine futalosine <=> 1,4-Dihydroxy-6-naphthoate + Glycerone (R08589, EC 4.1.99.29). Catalysed by 5,8-dihydroxy-2-naphthoate synthase: HPSA20_0172.
- 6-Amino-6-deoxyfutalosine <=> Futalosine. 6-Amino-6-deoxyfutalosine + H2O <=> Futalosine + Ammonia (R10695, EC 3.5.4.40). Catalysed by aminodeoxyfutalosine deaminase: HPSA20_0298.
- 2-Oxoglutarate <=> Succinyl-CoA. 2 Reduced ferredoxin + Succinyl-CoA + CO2 + 2 H+ <=> 2 Oxidized ferredoxin + 2-Oxoglutarate + CoA (R01197, EC 1.2.7.11, 1.2.7.3). Catalysed by 2-oxoglutarate/2-oxoacid ferredoxin oxidoreductase subunit alpha: HPSA20_0605; 2-oxoglutarate/2-oxoacid ferredoxin oxidoreductase subunit beta: HPSA20_0606; 2-oxoglutarate ferredoxin oxidoreductase subunit delta: HPSA20_0604; 2-oxoglutarate ferredoxin oxidoreductase subunit gamma: HPSA20_0607.
- Uroporphyrinogen I <=> Coproporphyrinogen I. Uroporphyrinogen I <=> Coproporphyrinogen I + 4 CO2 (R04972, EC 4.1.1.37). Catalysed by uroporphyrinogen decarboxylase: hemE.
- Heme <=> Biliverdin-IX-delta. Heme + 3 Reduced acceptor + 3 Oxygen <=> Biliverdin-IX-delta + CO + Fe2+ + 3 Acceptor + 3 H2O (R11816, EC 1.14.99.58). Catalysed by heme oxygenase (biliverdin-IX-beta and delta-forming): hugZ (HPSA20_0352).
- 3-Phospho-D-glycerate <=> 3-Phospho-D-glyceroyl phosphate. ATP + 3-Phospho-D-glycerate <=> ADP + 3-Phospho-D-glyceroyl phosphate (R01512, EC 2.7.2.3). Catalysed by phosphoglycerate kinase: HPSA20_1677.
- 3-Phospho-D-glycerate <=> 3-Phosphonooxypyruvate. 3-Phospho-D-glycerate + NAD+ <=> 3-Phosphonooxypyruvate + NADH + H+ (R01513, EC 1.1.1.95). Catalysed by D-3-phosphoglycerate dehydrogenase / 2-oxoglutarate reductase: serA (HPSA20_1088).
- L-Serine <=> Pyruvate. L-Serine <=> Pyruvate + Ammonia (R00220, EC 4.3.1.17). Catalysed by L-serine dehydratase: HPSA20_0150.
- L-Serine <=> O-Phospho-L-serine. O-Phospho-L-serine + H2O <=> L-Serine + Orthophosphate (R00582, EC 3.1.3.3). Catalysed by phosphoserine phosphatase: serB (HPSA20_0681).
- L-Cystathionine <=> L-Homocysteine. L-Cystathionine + H2O <=> L-Homocysteine + Ammonia + Pyruvate (R01286, EC 4.4.1.13). Catalysed by cysteine-S-conjugate beta-lyase: HPSA20_0124.
- 2-Oxo-5-methylthiopentanoic acid <=> Homomethionine. 2-Oxo-5-methylthiopentanoic acid + L-Amino acid <=> Homomethionine + 2-Oxo acid (R08622, EC 2.6.1.-). Catalysed by branched-chain amino acid aminotransferase: ilvE.
- 2-Phospho-D-glycerate <=> Phosphoenolpyruvate. 2-Phospho-D-glycerate <=> Phosphoenolpyruvate + H2O (R00658, EC 4.2.1.11). Catalysed by enolase 1/2/3: eno (HPSA20_0174).
- 2-Phospho-D-glycerate <=> 3-Phospho-D-glycerate (R01518, EC 5.4.2.12). Catalysed by 2,3-bisphosphoglycerate-independent phosphoglycerate mutase: gpmI (HPSA20_1036).
- Ammonia <=> L-Glutamine. L-Glutamine + H2O <=> L-Glutamate + Ammonia (R00256, EC 6.3.5.5). Catalysed by carbamoyl-phosphate synthase large subunit: carB.
- L-Proline <=> (S)-1-Pyrroline-5-carboxylate. L-Proline + NAD+ <=> (S)-1-Pyrroline-5-carboxylate + NADH + H+ (R01248, EC 1.5.1.2). Catalysed by pyrroline-5-carboxylate reductase: proC (HPSA20_1239).
- L-Proline <=> (S)-1-Pyrroline-5-carboxylate. L-Proline + NADP+ <=> (S)-1-Pyrroline-5-carboxylate + NADPH + H+ (R01251, EC 1.5.1.2). Catalysed by pyrroline-5-carboxylate reductase: proC.
- L-Proline <=> (S)-1-Pyrroline-5-carboxylate. L-Proline + Quinone <=> (S)-1-Pyrroline-5-carboxylate + Hydroquinone (R01253, EC 1.5.5.2). Catalysed by RHH-type transcriptional regulator, proline utilization regulon repressor / proline dehydrogenase / delta 1-pyrroline-5-carboxylate dehydrogenase: HPSA20_0065.
- Phosphatidate <=> CDP-diacylglycerol. CDP-diacylglycerol + H2O <=> CMP + Phosphatidate (R01797, EC 3.6.1.26). Catalysed by CDP-diacylglycerol pyrophosphatase: cdh (HPSA20_0920).
- CDP-diacylglycerol <=> Phosphatidylserine. CDP-diacylglycerol + L-Serine <=> CMP + Phosphatidylserine (R01800, EC 2.7.8.8). Catalysed by CDP-diacylglycerol---serine O-phosphatidyltransferase: pssA (HPSA20_0420).
- Phosphatidylserine <=> Phosphatidylethanolamine. Phosphatidylserine <=> Phosphatidylethanolamine + CO2 (R02055, EC 4.1.1.65). Catalysed by phosphatidylserine decarboxylase: psd (HPSA20_1663).
- Phosphatidate <=> CDP-diacylglycerol. CTP + Phosphatidate <=> Diphosphate + CDP-diacylglycerol (R01799, EC 2.7.7.41). Catalysed by phosphatidate cytidylyltransferase: HPSA20_0237.
- Phosphatidate <=> 1-Acyl-sn-glycerol 3-phosphate. Phosphatidate + CoA <=> 1-Acyl-sn-glycerol 3-phosphate + Acyl-CoA (R02241, EC 2.3.1.51). Catalysed by 1-acyl-sn-glycerol-3-phosphate acyltransferase: HPSA20_1674.
- 1,2-Diacyl-sn-glycerol <=> Phosphatidate. ATP + 1,2-Diacyl-sn-glycerol <=> ADP + Phosphatidate (R02240, EC 2.7.1.107). Catalysed by diacylglycerol kinase (ATP): HPSA20_0731.
- Phosphatidylcholine <=> (9Z,12Z,15Z)-Octadecatrienoic acid. Phosphatidylcholine + H2O <=> 1-Acyl-sn-glycero-3-phosphocholine + (9Z,12Z,15Z)-Octadecatrienoic acid (R07859, EC 3.1.1.4). Catalysed by phospholipase A1/A2: HPSA20_0532.
- Phosphatidylcholine <=> (9Z,12Z,15Z)-Octadecatrienoic acid. Phosphatidylcholine + H2O <=> 2-Acyl-sn-glycero-3-phosphocholine + (9Z,12Z,15Z)-Octadecatrienoic acid (R07860, EC 3.1.1.32). Catalysed by phospholipase A1/A2: HPSA20_0532.
- ADP <=> ATP. ATP + NDP <=> ADP + Nucleoside triphosphate (R00331, EC 2.7.4.6). Catalysed by nucleoside-diphosphate kinase: HPSA20_0218.
- S-Adenosylmethioninamine + Putrescine <=> Spermidine. S-Adenosylmethioninamine + Putrescine <=> 5'-Methylthioadenosine + Spermidine (R01920, EC 2.5.1.16). Catalysed by spermidine synthase: HPSA20_0884.
- sn-Glycerol 3-phosphate <=> Glycerone phosphate. sn-Glycerol 3-phosphate + NAD+ <=> Glycerone phosphate + NADH + H+ (R00842, EC 1.1.1.94). Catalysed by glycerol-3-phosphate dehydrogenase (NAD(P)+): HPSA20_1022.
- sn-Glycerol 3-phosphate <=> Glycerone phosphate. sn-Glycerol 3-phosphate + NADP+ <=> Glycerone phosphate + NADPH + H+ (R00844, EC 1.1.1.94). Catalysed by glycerol-3-phosphate dehydrogenase (NAD(P)+): HPSA20_1022.
- sn-Glycerol 3-phosphate <=> 1-Acyl-sn-glycerol 3-phosphate. Acyl phosphate + sn-Glycerol 3-phosphate <=> 1-Acyl-sn-glycerol 3-phosphate + Orthophosphate (R12241, EC 2.3.1.275). Catalysed by acyl phosphate:glycerol-3-phosphate acyltransferase: plsY (HPSA20_1575).
- D-Ribulose 5-phosphate <=> D-Xylulose 5-phosphate (R01529, EC 5.1.3.1). Catalysed by ribulose-phosphate 3-epimerase: rpe (HPSA20_1628).
- 2-Polyprenyl-6-methoxy-1,4-benzoquinone <=> 2-Polyprenyl-3-methyl-6-methoxy-1,4-benzoquinone. 2-Polyprenyl-6-methoxy-1,4-benzoquinone + S-Adenosyl-L-methionine <=> 2-Polyprenyl-3-methyl-6-methoxy-1,4-benzoquinone + S-Adenosyl-L-homocysteine (R08774). Catalysed by demethylmenaquinone methyltransferase / 2-methoxy-6-polyprenyl-1,4-benzoquinol methylase: HPSA20_1547.
- D-Fructose 1,6-bisphosphate <=> Glycerone phosphate + D-Glyceraldehyde 3-phosphate (R01068, EC 4.1.2.13). Catalysed by fructose-bisphosphate aldolase, class II: fba (HPSA20_0197).
- D-Glyceraldehyde 3-phosphate <=> Glycerone phosphate (R01015, EC 5.3.1.1). Catalysed by triosephosphate isomerase (TIM): HPSA20_0214.
- D-Glyceraldehyde 3-phosphate <=> 3-Phospho-D-glyceroyl phosphate. D-Glyceraldehyde 3-phosphate + Orthophosphate + NAD+ <=> 3-Phospho-D-glyceroyl phosphate + NADH + H+ (R01061, EC 1.2.1.12). Catalysed by glyceraldehyde 3-phosphate dehydrogenase (phosphorylating): HPSA20_0976, HPSA20_1676.
- D-Glyceraldehyde 3-phosphate + D-Fructose 6-phosphate <=> D-Erythrose 4-phosphate + D-Xylulose 5-phosphate. D-Fructose 6-phosphate + D-Glyceraldehyde 3-phosphate <=> D-Erythrose 4-phosphate + D-Xylulose 5-phosphate (R01067, EC 2.2.1.1). Catalysed by transketolase: tkt (HPSA20_0397).
- D-Glyceraldehyde 3-phosphate + Sedoheptulose 7-phosphate <=> D-Xylulose 5-phosphate + D-Ribose 5-phosphate. Sedoheptulose 7-phosphate + D-Glyceraldehyde 3-phosphate <=> D-Ribose 5-phosphate + D-Xylulose 5-phosphate (R01641, EC 2.2.1.1). Catalysed by transketolase: tkt.
- D-Ribose 5-phosphate <=> 5-Phospho-alpha-D-ribose 1-diphosphate. ATP + D-Ribose 5-phosphate <=> AMP + 5-Phospho-alpha-D-ribose 1-diphosphate (R01049, EC 2.7.6.1). Catalysed by ribose-phosphate pyrophosphokinase: prs (HPSA20_0781).
- D-Ribose 5-phosphate <=> D-Ribulose 5-phosphate (R01056, EC 5.3.1.6). Catalysed by ribose 5-phosphate isomerase B: rpiB (HPSA20_0588).
- D-Glyceraldehyde 3-phosphate + Sedoheptulose 7-phosphate <=> D-Erythrose 4-phosphate + D-Fructose 6-phosphate. Sedoheptulose 7-phosphate + D-Glyceraldehyde 3-phosphate <=> D-Erythrose 4-phosphate + D-Fructose 6-phosphate (R08575, EC 2.2.1.2). Catalysed by transaldolase: tal (HPSA20_1559).
- D-Fructose 6-phosphate <=> D-Fructose 1,6-bisphosphate. D-Fructose 1,6-bisphosphate + H2O <=> D-Fructose 6-phosphate + Orthophosphate (R00762, EC 3.1.3.11). Catalysed by fructose-1,6-bisphosphatase I: HPSA20_1630.
- Indole <=> L-Tryptophan. L-Serine + Indole <=> L-Tryptophan + H2O (R00674, EC 4.2.1.20). Catalysed by tryptophan synthase alpha chain: trpA; tryptophan synthase beta chain: trpB.
- L-Arginine <=> Urea + L-Ornithine. L-Arginine + H2O <=> L-Ornithine + Urea (R00551, EC 3.5.3.1). Catalysed by arginase: rocF (HPSA20_1616).
- L-Arginine <=> Agmatine. L-Arginine <=> Agmatine + CO2 (R00566, EC 4.1.1.19). Catalysed by arginine decarboxylase: speA (HPSA20_1060).
- Agmatine <=> N-Carbamoylputrescine. Agmatine + H2O <=> N-Carbamoylputrescine + Ammonia (R01416, EC 3.5.3.12). Catalysed by agmatine deiminase: HPSA20_0055.
- Agmatine <=> N1-[(S)-3-amino-3-carboxypropyl]agmatine. N1-[(S)-3-amino-3-carboxypropyl]agmatine + NADP+ + H2O <=> Agmatine + L-Aspartate 4-semialdehyde + NADPH + H+ (R13291, EC 1.5.1.55). Catalysed by carboxyaminopropylagmatine dehydrogenase: HPSA20_1573.
- N1-[(S)-3-amino-3-carboxypropyl]agmatine <=> N1-(3-Aminopropyl)agmatine. N1-[(S)-3-amino-3-carboxypropyl]agmatine <=> N1-(3-Aminopropyl)agmatine + CO2 (R13284, EC 4.1.1.127). Catalysed by carboxyaminopropylagmatine decarboxylase: nspC (HPSA20_0029).
- Prephenate <=> 3-(4-Hydroxyphenyl)pyruvate. Prephenate + NAD+ <=> 3-(4-Hydroxyphenyl)pyruvate + CO2 + NADH + H+ (R01728, EC 1.3.1.12). Catalysed by prephenate dehydrogenase: HPSA20_1640.
- Isocitrate <=> Oxalosuccinate. Isocitrate + NADP+ <=> Oxalosuccinate + NADPH + H+ (R01899, EC 1.1.1.42). Catalysed by isocitrate dehydrogenase: icd (HPSA20_0034).
- Oxalosuccinate <=> 2-Oxoglutarate. Oxalosuccinate <=> 2-Oxoglutarate + CO2 (R00268, EC 1.1.1.42). Catalysed by isocitrate dehydrogenase: icd.
- (S)-Malate <=> Oxaloacetate. (S)-Malate + Quinone <=> Oxaloacetate + Hydroquinone (R00361, EC 1.1.5.4). Catalysed by malate dehydrogenase (quinone): HPSA20_0099.
- (S)-Malate <=> Fumarate. (S)-Malate <=> Fumarate + H2O (R01082, EC 4.2.1.2). Catalysed by fumarate hydratase, class II: fumC (HPSA20_1430).
- D-Glucose 1-phosphate <=> alpha-D-Glucose 6-phosphate (R00959, EC 5.4.2.2). Catalysed by phosphomannomutase / phosphoglucomutase: HPSA20_1378.
- alpha-D-Glucose 6-phosphate <=> beta-D-Glucose 6-phosphate (R02739, EC 5.3.1.9). Catalysed by glucose-6-phosphate isomerase: HPSA20_1247.
- beta-D-Glucose 6-phosphate <=> D-Glucono-1,5-lactone 6-phosphate. beta-D-Glucose 6-phosphate + NADP+ <=> D-Glucono-1,5-lactone 6-phosphate + NADPH + H+ (R02736, EC 1.1.1.363, 1.1.1.49). Catalysed by glucose-6-phosphate 1-dehydrogenase: HPSA20_1174.
- D-Glucono-1,5-lactone 6-phosphate <=> 6-Phospho-D-gluconate. D-Glucono-1,5-lactone 6-phosphate + H2O <=> 6-Phospho-D-gluconate (R02035, EC 3.1.1.31). Catalysed by 6-phosphogluconolactonase: pgl (HPSA20_1175).
- beta-D-Glucose 6-phosphate <=> D-Glucono-1,5-lactone 6-phosphate. beta-D-Glucose 6-phosphate + NAD+ <=> D-Glucono-1,5-lactone 6-phosphate + NADH + H+ (R10907, EC 1.1.1.363). Catalysed by glucose-6-phosphate 1-dehydrogenase: HPSA20_1174.
- alpha-D-Glucose 6-phosphate <=> beta-D-Fructose 6-phosphate (R02740, EC 5.3.1.9). Catalysed by glucose-6-phosphate isomerase: HPSA20_1247.
- alpha-D-Glucose 6-phosphate <=> D-Fructose 6-phosphate (R13199, EC 5.3.1.9). Catalysed by glucose-6-phosphate isomerase: HPSA20_1247.
- D-Glucose 1-phosphate <=> D-Glucose 6-phosphate (R08639, EC 5.4.2.2). Catalysed by phosphomannomutase / phosphoglucomutase: HPSA20_1378.
- D-Glucose 6-phosphate <=> D-Glucose. ATP + D-Glucose <=> ADP + D-Glucose 6-phosphate (R00299, EC 2.7.1.2). Catalysed by glucokinase: glk (HPSA20_1176).
- D-Glucose 6-phosphate <=> D-Fructose 6-phosphate (R00771, EC 5.3.1.9). Catalysed by glucose-6-phosphate isomerase: HPSA20_1247.
- Succinate <=> Fumarate. Quinone + Succinate <=> Hydroquinone + Fumarate (R02164, EC 1.3.5.1). Catalysed by succinate dehydrogenase flavoprotein subunit: HPSA20_0212; succinate dehydrogenase iron-sulfur subunit: HPSA20_0211; succinate dehydrogenase subunit C: HPSA20_0213.
- Fe-coproporphyrin III <=> Coproporphyrin III. Fe-coproporphyrin III + 2 H+ <=> Coproporphyrin III + Fe2+ (R11329, EC 4.99.1.9). Catalysed by protoporphyrin/coproporphyrin ferrochelatase: hemH.
- Aminofructose 6-phosphate <=> Iminoerythrose 4-phosphate. Aminofructose 6-phosphate + D-Ribose 5-phosphate <=> Iminoerythrose 4-phosphate + Sedoheptulose 7-phosphate (R06590, EC 2.2.1.1). Catalysed by transketolase: tkt.
- AMP <=> ADP. ATP + AMP <=> 2 ADP (R00127, EC 2.7.4.3). Catalysed by adenylate kinase: HPSA20_0641.
- IMP <=> Xanthosine 5'-phosphate. IMP + NAD+ + H2O <=> Xanthosine 5'-phosphate + NADH + H+ (R01130, EC 1.1.1.205). Catalysed by IMP dehydrogenase: guaB (HPSA20_0881).
- Xanthosine 5'-phosphate <=> Xanthine. Xanthosine 5'-phosphate + Diphosphate <=> Xanthine + 5-Phospho-alpha-D-ribose 1-diphosphate (R02142, EC 2.4.2.22). Catalysed by xanthine phosphoribosyltransferase: HPSA20_0774.
- Xanthosine 5'-phosphate <=> Xanthosine. Xanthosine 5'-phosphate + H2O <=> Xanthosine + Orthophosphate (R02719, EC 3.1.3.5). Catalysed by 5'/3'-nucleotidase: surE (HPSA20_0986).
- Xanthosine <=> Xanthine. Xanthosine + Orthophosphate <=> Xanthine + alpha-D-Ribose 1-phosphate (R02297, EC 2.4.2.1). Catalysed by purine-nucleoside phosphorylase: deoD (HPSA20_1263).
- L-Asparagine <=> L-Aspartate. L-Asparagine + H2O <=> L-Aspartate + Ammonia (R00485, EC 3.5.1.1). Catalysed by L-asparaginase: HPSA20_0757.
- Ethanol <=> Acetaldehyde. Ethanol + NADP+ <=> Acetaldehyde + NADPH + H+ (R00746, EC 1.1.1.2). Catalysed by alcohol dehydrogenase (NADP+): HPSA20_1177, HPSA20_1618.
- L-Leucine <=> 4-Methyl-2-oxopentanoate. L-Leucine + 2-Oxoglutarate <=> 4-Methyl-2-oxopentanoate + L-Glutamate (R01090, EC 2.6.1.42). Catalysed by branched-chain amino acid aminotransferase: ilvE.
- beta-D-Glucose <=> beta-D-Glucose 6-phosphate. ATP + beta-D-Glucose <=> ADP + beta-D-Glucose 6-phosphate (R01600, EC 2.7.1.2). Catalysed by glucokinase: glk.
- Apo-[acyl-carrier protein] <=> Acyl-carrier protein. CoA + Apo-[acyl-carrier protein] <=> Adenosine 3',5'-bisphosphate + Acyl-carrier protein (R01625, EC 2.7.8.7). Catalysed by holo-[acyl-carrier protein] synthase: acpS (HPSA20_0856).
- alpha-D-Glucose <=> alpha-D-Glucose 6-phosphate. ATP + alpha-D-Glucose <=> ADP + alpha-D-Glucose 6-phosphate (R01786, EC 2.7.1.2). Catalysed by glucokinase: glk.
- 5-Phosphoribosylamine <=> 5'-Phosphoribosylglycinamide. ATP + 5-Phosphoribosylamine + Glycine <=> ADP + Orthophosphate + 5'-Phosphoribosylglycinamide (R04144, EC 6.3.4.13). Catalysed by phosphoribosylamine---glycine ligase: purD (HPSA20_1310).
- 1-(5'-Phosphoribosyl)-5-amino-4-(N-succinocarboxamide)-imidazole <=> 1-(5'-Phosphoribosyl)-5-amino-4-imidazolecarboxamide. 1-(5'-Phosphoribosyl)-5-amino-4-(N-succinocarboxamide)-imidazole <=> Fumarate + 1-(5'-Phosphoribosyl)-5-amino-4-imidazolecarboxamide (R04559, EC 4.3.2.2). Catalysed by adenylosuccinate lyase: purB (HPSA20_1187).
- 2-Octaprenyl-6-methoxy-1,4-benzoquinone <=> 2-Octaprenyl-3-methyl-6-methoxy-1,4-benzoquinone. 2-Octaprenyl-6-methoxy-1,4-benzoquinone + S-Adenosyl-L-methionine <=> 2-Octaprenyl-3-methyl-6-methoxy-1,4-benzoquinone + S-Adenosyl-L-homocysteine (R04990). Catalysed by demethylmenaquinone methyltransferase / 2-methoxy-6-polyprenyl-1,4-benzoquinol methylase: HPSA20_1547.
- UDP-glucose <=> D-Glucose 1-phosphate. UTP + D-Glucose 1-phosphate <=> Diphosphate + UDP-glucose (R00289, EC 2.7.7.9). Catalysed by UTP--glucose-1-phosphate uridylyltransferase: galU (HPSA20_0674).

## Other genes on the map
- plsX (HPSA20_0221): fatty acid/phospholipid synthesis protein PlsX [K03621; EC 2.3.1.274]
- HPSA20_0799: carbon-nitrogen hydrolase family protein [K12251; EC 3.5.1.53]

## Modules complete in this genome
- Cysteine biosynthesis, serine => cysteine (M00021)
- Shikimate pathway, phosphoenolpyruvate + erythrose-4P => chorismate (M00022)
- Tryptophan biosynthesis, chorismate => tryptophan (M00023)
- Threonine biosynthesis, aspartate => homoserine => threonine (M00018)
- Heme biosynthesis, plants and bacteria, glutamate => heme (M00121)

## Related pathways
- Glycolysis / Gluconeogenesis; Citrate cycle (TCA cycle); Pentose phosphate pathway; Ubiquinone and other terpenoid-quinone biosynthesis; Arginine biosynthesis; Purine metabolism; Alanine, aspartate and glutamate metabolism; Glycine, serine and threonine metabolism; Monobactam biosynthesis; Cysteine and methionine metabolism; Valine, leucine and isoleucine degradation; Valine, leucine and isoleucine biosynthesis; Lysine biosynthesis; Tryptophan metabolism; Phenylalanine, tyrosine and tryptophan biosynthesis; Novobiocin biosynthesis; Cyanoamino acid metabolism; Starch and sucrose metabolism; Streptomycin biosynthesis; Glycerophospholipid metabolism; alpha-Linolenic acid metabolism; Glyoxylate and dicarboxylate metabolism; Butanoate metabolism; Riboflavin metabolism; Pantothenate and CoA biosynthesis; Porphyrin metabolism; Terpenoid backbone biosynthesis; Biosynthesis of various plant secondary metabolites
